Valine, leucine and isoleucine biosynthesis in Haemophilus influenzae (strain R2866)
Subsystem of Path2Models BMID000000142596, a genome-scale metabolic model of Haemophilus influenzae (strain R2866). It holds 24 reactions and 12 genes.
The model assigns no subsystems; reactions are grouped by the KEGG pathway of their KEGG reaction, so a group may be only a fragment of its pathway. Arrows are two-way because the pipeline did not curate directions.

1. R03898, EC 4.2.1.35
   H2O + citraconate(2-) <=> D-erythro-3-methylmalate(2-)  (intracellular)
   Genes: R2866_1394 or R2866_1395

2. (2R,3S)-3-methylmalate:NAD+ oxidoreductase, EC 1.1.1.85, 1.1.1.n5
   NADH(2-) + CO(2) + 2-oxobutanoate <=> D-erythro-3-methylmalate(2-) + NAD(+)  (intracellular)
   Genes: R2866_1396

3. 3-Isopropylmalate:NAD+ oxidoreductase, EC 1.1.1.85
   H(+) + NADH(2-) + (2S)-2-isopropyl-3-oxosuccinate(2-) <=> NAD(+) + (2R,3S)-3-isopropylmalate(2-)  (intracellular)
   Genes: R2866_1396

4. 3-Isopropylmalate hydro-lyase, EC 4.2.1.33
   (2R,3S)-3-isopropylmalate(2-) <=> 2-isopropylmaleate(2-) + H2O  (intracellular)
   Genes: R2866_1394 or R2866_1395

5. 2-Isopropylmalate hydro-lyase, EC 4.2.1.33
   (2S)-2-isopropylmalate(2-) <=> 2-isopropylmaleate(2-) + H2O  (intracellular)
   Genes: R2866_1394 or R2866_1395

6. L-leucine:NAD+ oxidoreductase (deaminating), EC 1.4.1.9
   H(+) + NADH(2-) + NH4(+) + 4-methyl-2-oxopentanoate <=> L-leucine zwitterion + H2O + NAD(+)  (intracellular)
   Genes: R2866_1210

7. L-Leucine:2-oxoglutarate aminotransferase, EC 2.6.1.42, 2.6.1.6, 2.6.1.67
   4-methyl-2-oxopentanoate + L-glutamate <=> L-leucine zwitterion + 2-oxoglutarate  (intracellular)
   Genes: R2866_1210

8. L-Valine:2-oxoglutarate aminotransferase, EC 2.6.1.42, 2.6.1.6
   3-methyl-2-oxobutanoate + L-glutamate <=> L-valine zwitterion + 2-oxoglutarate  (intracellular)
   Genes: R2866_1210 or R2866_0294

9. L-Isoleucine:2-oxoglutarate aminotransferase, EC 2.6.1.42, 2.6.1.67
   2-oxoglutarate + L-isoleucine zwitterion <=> (S)-3-methyl-2-oxovalerate + L-glutamate  (intracellular)
   Genes: R2866_1210

10. (R)-2,3-Dihydroxy-3-methylpentanoate hydro-lyase, EC 4.2.1.9
   H2O + (S)-3-methyl-2-oxovalerate <=> (2R,3R)-2,3-dihydroxy-3-methylpentanoate  (intracellular)
   Genes: R2866_1656

11. (R)-2,3-Dihydroxy-3-methylpentanoate:NADP+ oxidoreductase (isomerizing), EC 1.1.1.86
   H(+) + (R)-3-hydroxy-3-methyl-2-oxopentanoate + NADPH <=> (2R,3R)-2,3-dihydroxy-3-methylpentanoate + NADP(+)  (intracellular)
   Genes: R2866_1792

12. (R)-2,3-Dihydroxy-3-methylbutanoate:NADP+ oxidoreductase (isomerizing), EC 1.1.1.86
   H(+) + 3-hydroxy-3-methyl-2-oxobutanoate + NADPH <=> NADP(+) + 2,3-dihydroxy-3-methylbutanoate  (intracellular)
   Genes: R2866_1792

13. 2,3-Dihydroxy-3-methylbutanoate hydro-lyase, EC 4.2.1.9
   2,3-dihydroxy-3-methylbutanoate <=> H2O + 3-methyl-2-oxobutanoate  (intracellular)
   Genes: R2866_1656

14. acetyl-CoA:3-methyl-2-oxobutanoate C-acetyltransferase (thioester-hydrolysing, carboxymethyl-forming), EC 2.3.3.13, 4.1.3.12
   H2O + acetyl-CoA(4-) + 3-methyl-2-oxobutanoate <=> H(+) + CoA + (2S)-2-isopropylmalate(2-)  (intracellular)
   Genes: R2866_1397

15. L-Valine:pyruvate aminotransferase, EC 2.6.1.66
   3-methyl-2-oxobutanoate + L-alanine zwitterion <=> L-valine zwitterion + pyruvate  (intracellular)
   Genes: R2866_0294 or R2866_1210

16. pyruvate:2-oxobutanoate acetaldehydetransferase (decarboxylating), EC 2.2.1.6, 4.1.3.18
   H(+) + 2-oxobutanoate + pyruvate <=> (S)-2-hydroxy-2-ethyl-3-oxobutanoate + CO(2)  (intracellular)
   Genes: R2866_1117 or R2866_1118 or R2866_1657

17. (S)-2-Aceto-2-hydroxybutanoate:NADP+ oxidoreductase (isomerizing), EC 1.1.1.86, 5.4.99.3
   (S)-2-hydroxy-2-ethyl-3-oxobutanoate <=> (R)-3-hydroxy-3-methyl-2-oxopentanoate  (intracellular)
   Genes: R2866_1792

18. pyruvate:pyruvate acetaldehydetransferase (decarboxylating), EC 2.2.1.6, 4.1.3.18
   H(+) + 2 pyruvate <=> CO(2) + 2-acetyllactate  (intracellular)
   Genes: R2866_1117 or R2866_1118 or R2866_1657

19. 2-Acetolactate methylmutase, EC 1.1.1.86, 5.4.99.3
   3-hydroxy-3-methyl-2-oxobutanoate <=> 2-acetyllactate  (intracellular)
   Genes: R2866_1792

20. R01652, EC 1.1.1.85
   H(+) + (2S)-2-isopropyl-3-oxosuccinate(2-) <=> CO(2) + 4-methyl-2-oxopentanoate  (intracellular)
   Genes: R2866_1396

21. L-Valine:NAD+ oxidoreductase(deaminating), EC 1.4.1.23, 1.4.1.9
   H(+) + NADH(2-) + NH4(+) + 3-methyl-2-oxobutanoate <=> L-valine zwitterion + H2O + NAD(+)  (intracellular)
   Genes: R2866_0294 or R2866_1210

22. L-Isoleucine:NAD+ oxidoreductase(deaminating), EC 1.4.1.9
   H2O + L-isoleucine zwitterion + NAD(+) <=> H(+) + NADH(2-) + NH4(+) + (S)-3-methyl-2-oxovalerate  (intracellular)
   Genes: R2866_1210

23. L-threonine ammonia-lyase (2-oxobutanoate-forming), EC 4.3.1.19
   NH4(+) + 2-oxobutanoate <=> L-threonine zwitterion  (intracellular)
   Genes: R2866_1655

24. (R)-2-Methylmalate hydro-lyase, EC 4.2.1.35
   H2O + citraconate(2-) <=> D-citramalate(2-)  (intracellular)
   Genes: R2866_1394 or R2866_1395

Genes: R2866_1655, R2866_1210, R2866_0294, R2866_1394, R2866_1395, R2866_1396, R2866_1792, R2866_1397, R2866_1656, R2866_1117, R2866_1118, R2866_1657